Propanoate metabolism in Lacticaseibacillus paracasei
Subsystem of Lactobacillus paracasei strain RI-194 (Tjmoutinho/Lactobacillus), a genome-scale metabolic model of Lacticaseibacillus paracasei. It holds 8 reactions and 11 genes.
The model file names no subsystems; reactions are grouped by the subsystem or pathway that their identifiers have in BiGG, VMH, KEGG or MetaCyc, so a group may be only a fragment of its pathway.

reaction | equation | compartment | EC | gene rule | PMID
rxn00678_c: (S)-2-Methyl-3-oxopropanoyl-CoA:pyruvate carboxyltransferase | Pyruvate + D-methylmalonyl-CoA <=> Oxaloacetate + Propionyl-CoA | cytosol | 2.1.3.1 | 1597__SBML_DOTkSBML_DOT__peg_._2545 | -
rxn00258_c: Malonyl-CoA:pyruvate carboxytransferase | Pyruvate + Malonyl-CoA <=> Acetyl-CoA + Oxaloacetate | cytosol | 2.1.3.1 | 1597__SBML_DOTkSBML_DOT__peg_._2545 | -
rxn04794_c: propanoyl-CoA:formate C-propanoyltransferase | CoA + 2-Oxobutyrate <=> Formate + Propionyl-CoA | cytosol | 2.3.1.-, 2.3.1.54 | 1597__SBML_DOTkSBML_DOT__peg_._2103 | -
rxn00670_c: propanoyl-CoA:phosphate propanoyltransferase | Phosphate + Propionyl-CoA <=> CoA + Propionyl phosphate | cytosol | 2.3.1.-, 2.3.1.222, 2.3.1.8 | 1597__SBML_DOTkSBML_DOT__peg_._1241 | -
rxn00985_c: ATP:propanoate phosphotransferase | ATP + Propionate <=> ADP + Propionyl phosphate | cytosol | 2.7.2.1, 2.7.2.15 | 1597__SBML_DOTkSBML_DOT__peg_._2280 or 1597__SBML_DOTkSBML_DOT__peg_._2640 | -
rxn00532_c: 3-oxopropanoate:NADP+ oxidoreductase (CoA-malonylating) | NADP + CoA + 3-Oxopropanoate <=> NADPH + H+ + Malonyl-CoA | cytosol | 1.2.1.-, 1.2.1.18, 1.2.1.75 | 1597__SBML_DOTkSBML_DOT__peg_._1720 | -
rxn01995_c: (S)-Methylmalonyl-CoA hydrolase | H2O + D-methylmalonyl-CoA <=> CoA + H+ + Methylmalonate | cytosol | 3.1.2.17 | 1597__SBML_DOTkSBML_DOT__peg_._37 | -
rxn00741_c: 2-Hydroxybutyrate:NAD+ oxidoreductase | NAD + 2-Hydroxybutyrate <=> NADH + H+ + 2-Oxobutyrate | cytosol | 1.1.1.27 | 1597__SBML_DOTkSBML_DOT__peg_._2088 or 1597__SBML_DOTkSBML_DOT__peg_._346 or 1597__SBML_DOTkSBML_DOT__peg_._441 or 1597__SBML_DOTkSBML_DOT__peg_._478 | -

Genes: 1597__SBML_DOTkSBML_DOT__peg_._2545, 1597__SBML_DOTkSBML_DOT__peg_._2103, 1597__SBML_DOTkSBML_DOT__peg_._1720, 1597__SBML_DOTkSBML_DOT__peg_._1241, 1597__SBML_DOTkSBML_DOT__peg_._2280, 1597__SBML_DOTkSBML_DOT__peg_._2640, 1597__SBML_DOTkSBML_DOT__peg_._37, 1597__SBML_DOTkSBML_DOT__peg_._2088, 1597__SBML_DOTkSBML_DOT__peg_._346, 1597__SBML_DOTkSBML_DOT__peg_._441, 1597__SBML_DOTkSBML_DOT__peg_._478